One subsystem of SRR22360832_bin.9 (ParkinsonLab/Chicken_microbiome), a genome-scale metabolic model of an organism or community that the file does not name: 7 reactions and 2 genes.
The model file names no subsystems; reactions are grouped by the subsystem or pathway that their identifiers have in BiGG, VMH, KEGG or MetaCyc, so a group may be only a fragment of its pathway.

1. sn-Glycerol-3-phosphate:NAD+ 2-oxidoreductase, EC 1.1.1.94
   H+ + NADH + Glycerone-phosphate => NAD + Glycerol-3-phosphate  (cytosol)
   Genes: k141_144509_8975_9943

2. sn-Glycerol-3-phosphate:NADP+ 2-oxidoreductase, EC 1.1.1.94
   H+ + Glycerone-phosphate + NADPH => Glycerol-3-phosphate + NADP  (cytosol)
   Genes: k141_144509_8975_9943

3. alpha-D-Glucose 1-phosphate 1,6-phosphomutase, EC 5.4.2.2, 2.7.5.1
   Glucose-1-phosphate <=> D-glucose-6-phosphate  (cytosol)
   Genes: k141_102757_6817_5495

4. D-Ribose 1,5-phosphomutase, EC 5.4.2.2, 2.7.5.1
   Ribose 1-phosphate <=> ribose-5-phosphate  (cytosol)
   Genes: k141_102757_6817_5495

5. alpha-D-Hexose 1-phosphate 1,6-phosphomutase, EC 5.4.2.2, 2.7.5.1
   alpha-D-Hexose 1-phosphate <=> alpha-D-Hexose 6-phosphate  (cytosol)
   Genes: k141_102757_6817_5495

6. alpha-D-glucose 1,6-phosphomutase, EC 5.4.2.2, 2.7.5.1
   Glucose-1-phosphate <=> beta-D-Glucose 6-phosphate  (cytosol)
   Genes: k141_102757_6817_5495

7. D-Ribose 1,5-phosphomutase, EC 5.4.2.2, 2.7.5.1
   Ribose 1-phosphate <=> alpha-D-Ribose 5-phosphate  (cytosol)
   Genes: k141_102757_6817_5495

Genes: k141_144509_8975_9943, k141_102757_6817_5495

Subsystem: glucosylglycerol biosynthesis